Purine metabolism in Actinobacillus succinogenes (strain ATCC 55618 / 130Z)
Subsystem of Path2Models BMID000000140364, a genome-scale metabolic model of Actinobacillus succinogenes (strain ATCC 55618 / 130Z). It holds 93 reactions and 103 genes.
The model assigns no subsystems; reactions are grouped by the KEGG pathway of their KEGG reaction, so a group may be only a fragment of its pathway. Arrows are two-way because the pipeline did not curate directions.

1. ATP:pyruvate 2-O-phosphotransferase, EC 2.7.1.40
   pyruvate + ATP <-> H(+) + ADP + phosphoenolpyruvate  (intracellular)
   Genes: Asuc_1171 or Asuc_0834 or MetaCyc_GHDX_1236_MONOMER

2. GTP:pyruvate 2-O-phosphotransferase, EC 2.7.1.40
   H(+) + pyruvate + GTP <-> H(+) + GDP(2-) + phosphoenolpyruvate  (intracellular)
   Genes: Asuc_1171 or Asuc_0834

3. 2'-Deoxyguanosine 5'-diphosphate:oxidized-thioredoxin 2'-oxidoreductase, EC 1.17.4.1
   thioredoxin + GDP(2-) <-> thioredoxin disulfide + H2O + dGDP  (intracellular)
   Genes: Asuc_1466 or Asuc_1480

4. ATP:dGMP phosphotransferase, EC 2.7.4.12, 2.7.4.8
   dGDP + ADP <-> ATP + dGMP(2-)  (intracellular)
   Genes: Asuc_1026

5. 2'-Deoxyguanosine 5'-monophosphate phosphohydrolase, EC 3.1.3.2, 3.1.3.31, 3.1.3.5, 3.1.3.6, 3.6.1.11
   H2O + dGMP(2-) <-> 2'-deoxyguanosine + phosphate  (intracellular)
   Genes: Asuc_0562 or Asuc_1925

6. Deoxyguanosine:orthophosphate ribosyltransferase, EC 2.4.2.1, 2.4.2.4
   guanine + 2-deoxy-alpha-D-ribose 1-phosphate(2-) <-> 2'-deoxyguanosine + phosphate  (intracellular)
   Genes: Asuc_0624

7. dGTP triphosphohydrolase, EC 3.1.5.1
   H2O + dGTP(3-) <-> H(+) + triphosphate(4-) + 2'-deoxyguanosine  (intracellular)
   Genes: Asuc_1615

8. ATP:deoxyguanosine 5'-phosphotransferase, EC 2.7.1.113, 2.7.1.74
   H(+) + dGMP(2-) + ADP <-> ATP + 2'-deoxyguanosine  (intracellular)
   Genes: Asuc_0562 or Asuc_1925

9. 2'-Deoxyguanosine 5'-triphosphate diphosphohydrolase, EC 3.5.4.25, 3.6.1.-, 3.6.1.19, 3.6.1.23, 3.6.1.55, 3.6.1.56
   H2O + dGTP(3-) <-> H(+) + diphosphate(3-) + dGMP(2-)  (intracellular)
   Genes: Asuc_1872

10. 5-phosphoribosylamine:diphosphate phospho-alpha-D-ribosyltransferase (glutamate-amidating), EC 2.4.2.14
   H2O + L-glutamine zwitterion + 5-phosphoribosyl diphosphate <-> diphosphate(3-) + 5-phosphonato-D-ribosylaminium(1-) + L-glutamate  (intracellular)
   Genes: Asuc_1708 or MetaCyc_GHDX_1780_MONOMER

11. Xanthosine-5'-phosphate:L-glutamine amido-ligase (AMP-forming), EC 6.3.4.1, 6.3.5.2
   H2O + 5'-xanthylate(2-) + ATP + L-glutamine zwitterion <-> 2 H(+) + diphosphate(3-) + GMP(3-) + AMP + L-glutamate  (intracellular)
   Genes: Asuc_0896 or MetaCyc_GHDX_664_MONOMER or MetaCyc_GHDX_936_MONOMER or MetaCyc_GHDX_1847_MONOMER

12. 5'-Phosphoribosylformylglycinamide:L-glutamine amido-ligase (ADP-forming), EC 6.3.5.3
   H2O + ATP + L-glutamine zwitterion + N(2)-formyl-N(1)-(5-phospho-D-ribosyl)glycinamide(2-) <-> H(+) + 2-(Formamido)-N1-(5-prime-phosphoribosyl)acetamidine + ADP + L-glutamate + phosphate  (intracellular)
   Genes: Asuc_0422 or MetaCyc_GHDX_440_MONOMER

13. 2-(Formamido)-N1-(5-phosphoribosyl)acetamidine cyclo-ligase (ADP-forming), EC 6.3.3.1
   H(+) + ATP + 2-(Formamido)-N1-(5-prime-phosphoribosyl)acetamidine <-> H(+) + 5-amino-1-(5-phosphonato-D-ribosyl)imidazol-3-ium + ADP + phosphate  (intracellular)
   Genes: Asuc_0729 or MetaCyc_GHDX_761_MONOMER

14. 5-amino-1-(5-phospho-D-ribosyl)imidazole:carbon-dioxide ligase (ADP-forming), EC 6.3.4.18
   2 H(+) + 5-carboxylatoamino-1-(5-O-phosphonato-D-ribosyl)imidazole(3-) + ADP + phosphate <-> ATP + 5-amino-1-(5-phosphonato-D-ribosyl)imidazol-3-ium + bicarbonate  (intracellular)
   Genes: Asuc_1573 or MetaCyc_GHDX_1643_MONOMER

15. 1-(5-phospho-D-ribosyl)-5-amino-4-imidazolecarboxylate carboxy-lyase, EC 4.1.1.21
   2 H(+) + 5-amino-1-(5-phosphonato-D-ribosyl)imidazole-4-carboxylate <-> CO(2) + 5-amino-1-(5-phosphonato-D-ribosyl)imidazol-3-ium  (intracellular)
   Genes: MetaCyc_GHDX_717_MONOMER or MetaCyc_GHDX_1642_MONOMER

16. ATP:carbamate phosphotransferase, EC 2.7.2.2
   2 H(+) + carbamoyl phosphate(2-) + ADP <-> CO(2) + NH4(+) + ATP  (intracellular)

17. Xanthosine-5'-phosphate:ammonia ligase (AMP-forming), EC 6.3.4.1, 6.3.5.2
   2 H(+) + diphosphate(3-) + GMP(3-) + AMP <-> NH4(+) + 5'-xanthylate(2-) + ATP  (intracellular)
   Genes: Asuc_0896 or MetaCyc_GHDX_936_MONOMER

18. Adenosine aminohydrolase, EC 3.5.4.4
   H(+) + H2O + adenosine <-> NH4(+) + inosine  (intracellular)

19. Inosine 5'-monophosphate phosphohydrolase, EC 3.1.3.1, 3.1.3.31, 3.1.3.5
   inosine + phosphate <-> IMP(2-) + H2O  (intracellular)
   Genes: Asuc_0562 or Asuc_1925

20. IMP:L-aspartate ligase (GDP-forming), EC 6.3.4.4
   H(+) + IMP(2-) + L-aspartate(1-) + GTP <-> 2 H(+) + GDP(2-) + N(6)-(1,2-dicarboxylatoethyl)-AMP(4-) + phosphate  (intracellular)
   Genes: Asuc_1830 or MetaCyc_GHDX_1907_MONOMER

21. N6-(1,2-dicarboxyethyl)AMP AMP-lyase (fumarate-forming), EC 4.3.2.2
   AMP + fumarate(2-) <-> N(6)-(1,2-dicarboxylatoethyl)-AMP(4-)  (intracellular)
   Genes: Asuc_0027 or MetaCyc_GHDX_27_MONOMER

22. ATP:GMP phosphotransferase, EC 2.7.4.8
   H(+) + GMP(3-) + ATP <-> GDP(2-) + ADP  (intracellular)
   Genes: Asuc_1026 or MetaCyc_GHDX_1071_MONOMER

23. guanosine-3',5'-bis(diphosphate) 3'-diphosphohydrolase, EC 3.1.7.2
   H(+) + guanosine 3',5'-bis(diphosphate) + H2O <-> diphosphate(3-) + GDP(2-)  (intracellular)
   Genes: Asuc_1024 or MetaCyc_GHDX_1069_MONOMER

24. polyribonucleotide:phosphate guanylyltransferase, EC 2.7.7.8
   A 3'-phosphopolynucleotide + phosphate <-> GDP(2-) + A 3'-phosphopolynucleotide  (intracellular)
   Genes: Asuc_2061

25. polyribonucleotide:phosphate adenylyltransferase, EC 2.7.7.8
   A 3'-phosphopolynucleotide + phosphate <-> A 3'-phosphopolynucleotide + ADP  (intracellular)
   Genes: Asuc_2061

26. ATP:polynucleotide adenylyltransferase, EC 2.7.7.19, 2.7.7.48, 2.7.7.6
   ATP + A 3'-phosphopolynucleotide <-> diphosphate(3-) + A 3'-phosphopolynucleotide  (intracellular)
   Genes: Asuc_0040 or Asuc_0041 or Asuc_0484 or Asuc_1025

27. GTP:RNA guanylyltransferase (DNA-directed), EC 2.7.7.48, 2.7.7.6
   A 3'-phosphopolynucleotide + GTP <-> diphosphate(3-) + A 3'-phosphopolynucleotide  (intracellular)
   Genes: Asuc_0040 or Asuc_0041 or Asuc_0484 or Asuc_1025

28. ATP diphosphate-lyase (cyclizing; 3',5'-cyclic-AMP-forming), EC 4.6.1.1
   ATP <-> diphosphate(3-) + 3',5'-cyclic AMP(1-)  (intracellular)
   Genes: Asuc_0361 or MetaCyc_GHDX_1136_MONOMER or MetaCyc_GHDX_379_MONOMER

29. adenosine 3',5'-phosphate 5'-nucleotidohydrolase, EC 3.1.4.17, 3.1.4.53
   H2O + 3',5'-cyclic AMP(1-) <-> H(+) + AMP  (intracellular)
   Genes: MetaCyc_GHDX_876_MONOMER

30. Deoxyadenosine 5'-triphosphate:DNA deoxynucleotidyltransferase (DNA-directed), EC 2.7.7.7
   diphosphate(3-) + DNA <-> dATP + DNA  (intracellular)
   Genes: Asuc_0002 or Asuc_0021 or Asuc_0746 or Asuc_0875 or Asuc_0932 or Asuc_0971 or Asuc_1058 or Asuc_1862 or Asuc_1866

31. 2'-Deoxyadenosine 5'-triphosphate:oxydized-thioredoxin 2'-oxidoreductase, EC 1.17.4.2
   thioredoxin + ATP <-> thioredoxin disulfide + H2O + dATP  (intracellular)
   Genes: Asuc_1407

32. ATP:dADP phosphotransferase, EC 2.7.4.6
   ATP + dADP <-> dATP + ADP  (intracellular)
   Genes: Asuc_0834 or Asuc_1171 or MetaCyc_GHDX_868_MONOMER

33. dATP:pyruvate 2-O-phosphotransferase, EC 2.7.1.40
   pyruvate + dATP <-> H(+) + dADP + phosphoenolpyruvate  (intracellular)
   Genes: Asuc_1171 or Asuc_0834

34. 2'-Deoxyadenosine 5'-diphosphate:oxidized-thioredoxin 2'-oxidoreductase, EC 1.17.4.1
   thioredoxin + ADP <-> thioredoxin disulfide + H2O + dADP  (intracellular)
   Genes: Asuc_1466 or Asuc_1480 or MetaCyc_GHDX_1535_MONOMER or MetaCyc_GHDX_1549_MONOMER

35. ATP:dAMP phosphotransferase, EC 2.7.4.11, 2.7.4.3
   dADP + ADP <-> ATP + dAMP  (intracellular)
   Genes: Asuc_1819

36. 2'-Deoxyadenosine 5'-monophosphate phosphohydrolase, EC 3.1.3.5
   H2O + dAMP <-> 2'-deoxyadenosine + phosphate  (intracellular)
   Genes: Asuc_0562 or Asuc_1925

37. Deoxyadenosine:orthophosphate ribosyltransferase, EC 2.4.2.1, 2.4.2.4
   adenine + 2-deoxy-alpha-D-ribose 1-phosphate(2-) <-> 2'-deoxyadenosine + phosphate  (intracellular)
   Genes: Asuc_0624 or MetaCyc_GHDX_652_MONOMER

38. ATP:deoxyadenosine 5'-phosphotransferase, EC 2.7.1.74, 2.7.1.76
   H(+) + dAMP + ADP <-> ATP + 2'-deoxyadenosine  (intracellular)
   Genes: Asuc_0562 or Asuc_1925

39. Deoxyadenosine aminohydrolase, EC 3.5.4.17, 3.5.4.4
   H(+) + H2O + 2'-deoxyadenosine <-> NH4(+) + 2'-deoxyinosine  (intracellular)

40. Deoxyinosine:orthophosphate ribosyltransferase, EC 2.4.2.1, 2.4.2.4
   hypoxanthine + 2-deoxy-alpha-D-ribose 1-phosphate(2-) <-> phosphate + 2'-deoxyinosine  (intracellular)
   Genes: Asuc_0624

41. Guanine aminohydrolase, EC 3.5.4.3
   H(+) + H2O + guanine <-> NH4(+) + 9H-xanthine  (intracellular)

42. Xanthosine:orthophosphate ribosyltransferase, EC 2.4.2.-, 2.4.2.1
   9H-xanthine + alpha-D-ribose 1-phosphate(2-) <-> xanthosine + phosphate  (intracellular)
   Genes: Asuc_0624 or MetaCyc_GHDX_652_MONOMER

43. Xanthosine 5'-phosphate phosphohydrolase, EC 3.1.3.5
   H2O + 5'-xanthylate(2-) <-> xanthosine + phosphate  (intracellular)
   Genes: Asuc_0562 or Asuc_1925

44. XMP:pyrophosphate phosphoribosyltransferase, EC 2.4.2.22, 2.4.2.8
   9H-xanthine + 5-phosphoribosyl diphosphate <-> diphosphate(3-) + 5'-xanthylate(2-)  (intracellular)
   Genes: Asuc_0811 or Asuc_0179 or MetaCyc_GHDX_191_MONOMER

45. AMP:diphosphate phospho-D-ribosyltransferase, EC 2.4.2.7, 2.4.2.8
   adenine + 5-phosphoribosyl diphosphate <-> diphosphate(3-) + AMP  (intracellular)
   Genes: Asuc_0970 or MetaCyc_GHDX_1013_MONOMER

46. IMP:diphosphate phospho-D-ribosyltransferase, EC 2.4.2.8
   hypoxanthine + 5-phosphoribosyl diphosphate <-> diphosphate(3-) + IMP(2-)  (intracellular)
   Genes: Asuc_0811 or MetaCyc_GHDX_845_MONOMER

47. IMP:NAD+ oxidoreductase, EC 1.1.1.205
   H(+) + NADH(2-) + 5'-xanthylate(2-) <-> IMP(2-) + H2O + NAD(+)  (intracellular)
   Genes: Asuc_0893 or MetaCyc_GHDX_933_MONOMER

48. Inosine 5'-triphosphate pyrophosphohydrolase, EC 3.6.1.-, 3.6.1.19, 3.6.1.8
   H2O + ITP(3-) <-> H(+) + diphosphate(3-) + IMP(2-)  (intracellular)
   Genes: Asuc_0054 or Asuc_1872

49. IMP 1,2-hydrolase (decyclizing), EC 2.1.2.3, 3.5.4.10
   IMP(2-) + H2O <-> 5-formamido-1-(5-phospho-D-ribosyl)imidazole-4-carboxamide(2-)  (intracellular)
   Genes: Asuc_1147 or MetaCyc_GHDX_1212_MONOMER

50. 10-Formyltetrahydrofolate:5'-phosphoribosyl-5-amino-4-imidazolecarboxamide formyltransferase, EC 2.1.2.3
   10-formyltetrahydrofolate(2-) + 5-amino-1-(5-phospho-D-ribosyl)imidazole-4-carboxamide(2-) <-> 5-formamido-1-(5-phospho-D-ribosyl)imidazole-4-carboxamide(2-) + (6S)-5,6,7,8-tetrahydrofolate  (intracellular)
   Genes: Asuc_1147 or Asuc_0686 or Asuc_0730 or MetaCyc_GHDX_1212_MONOMER

51. 5-formaminoimidazole-4-carboxamide-1-beta-D-ribofuranosyl 5'-monophosphate synthetase, EC 6.3.4.-
   ATP + 5-amino-1-(5-phospho-D-ribosyl)imidazole-4-carboxamide(2-) + formate <-> 5-formamido-1-(5-phospho-D-ribosyl)imidazole-4-carboxamide(2-) + ADP + phosphate  (intracellular)
   Genes: Asuc_1147

52. 10-Formyltetrahydrofolate:5'-phosphoribosylglycinamide formyltransferase, EC 2.1.2.2
   H(+) + N(2)-formyl-N(1)-(5-phospho-D-ribosyl)glycinamide(2-) + (6S)-5,6,7,8-tetrahydrofolate <-> 10-formyltetrahydrofolate(2-) + N(1)-(5-phospho-D-ribosyl)glycinamide(1-)  (intracellular)
   Genes: Asuc_0686 or Asuc_0730 or Asuc_1147 or MetaCyc_GHDX_762_MONOMER

53. 5-Phospho-D-ribosylamine:glycine ligase (ADP-forming), EC 6.3.4.13
   H(+) + N(1)-(5-phospho-D-ribosyl)glycinamide(1-) + ADP + phosphate <-> glycine + ATP + 5-phosphonato-D-ribosylaminium(1-)  (intracellular)
   Genes: Asuc_1148 or MetaCyc_GHDX_1426_MONOMER or MetaCyc_GHDX_1213_MONOMER

54. 5'-Inosinate phosphoribohydrolase, EC 3.2.2.12
   hypoxanthine + D-ribose 5-phosphate <-> IMP(2-) + H2O  (intracellular)
   Genes: Asuc_0811

55. GMP:diphosphate 5-phospho-alpha-D-ribosyltransferase, EC 2.4.2.22, 2.4.2.7, 2.4.2.8
   guanine + 5-phosphoribosyl diphosphate <-> diphosphate(3-) + GMP(3-)  (intracellular)
   Genes: Asuc_0811 or Asuc_0179 or Asuc_0970 or MetaCyc_GHDX_845_MONOMER

56. Guanosine 5'-monophosphate phosphohydrolase, EC 3.1.3.1, 3.1.3.2, 3.1.3.25, 3.1.3.31, 3.1.3.5, 3.1.3.6, 3.6.1.11
   guanosine + phosphate <-> GMP(3-) + H2O  (intracellular)
   Genes: Asuc_0562 or Asuc_1925 or MetaCyc_GHDX_590_MONOMER

57. GTP diphosphohydrolase (diphosphate-forming), EC 3.5.4.25, 3.6.1.19, 3.6.1.55, 3.6.1.8, 3.6.1.9
   H2O + GTP <-> H(+) + diphosphate(3-) + GMP(3-)  (intracellular)
   Genes: Asuc_0054 or Asuc_1872

58. Deoxyguanosine 5'-triphosphate:DNA deoxynucleotidyltransferase (DNA-directed), EC 2.7.7.7
   diphosphate(3-) + DNA <-> dGTP(3-) + DNA  (intracellular)
   Genes: Asuc_0002 or Asuc_0021 or Asuc_0746 or Asuc_0875 or Asuc_0932 or Asuc_0971 or Asuc_1058 or Asuc_1862 or Asuc_1866

59. ATP:dGDP phosphotransferase, EC 2.7.4.6
   H(+) + ATP + dGDP <-> dGTP(3-) + ADP  (intracellular)
   Genes: Asuc_0834 or Asuc_1171 or MetaCyc_GHDX_868_MONOMER

60. 2'-Deoxyguanosine 5'-triphosphate:oxydized-thioredoxin 2'-oxidoreductase, EC 1.17.4.2
   thioredoxin + GTP <-> thioredoxin disulfide + H2O + dGTP(3-)  (intracellular)
   Genes: Asuc_1407

61. dGTP:pyruvate 2-O-phosphotransferase, EC 2.7.1.40
   pyruvate + dGTP(3-) <-> H(+) + dGDP + phosphoenolpyruvate  (intracellular)
   Genes: Asuc_1171 or Asuc_0834

62. ATP:sulfate adenylyltransferase, EC 2.7.7.4
   H(+) + ATP + sulfate <-> diphosphate(3-) + adenosine 5'-phosphosulfate  (intracellular)
   Genes: Asuc_1688 or Asuc_1689 or MetaCyc_GHDX_1759_MONOMER or MetaCyc_GHDX_1760_MONOMER

63. ATP:adenylylsulfate 3'-phosphotransferase, EC 2.7.1.25
   H(+) + 3'-phosphoadenosine-5'-phosphosulfate + ADP <-> adenosine 5'-phosphosulfate + ATP  (intracellular)
   Genes: Asuc_0226 or MetaCyc_GHDX_1759_MONOMER

64. XTP pyrophosphohydrolase, EC 3.6.1.-, 3.6.1.19
   H(+) + diphosphate(3-) + 5'-xanthylate(2-) <-> XTP(3-) + H2O  (intracellular)
   Genes: Asuc_1872

65. ATP diphosphohydrolase (diphosphate-forming), EC 3.6.1.8, 6.5.1.1, 6.5.1.3
   H2O + ATP <-> H(+) + diphosphate(3-) + AMP  (intracellular)
   Genes: Asuc_0054

66. 2'-Deoxyinosine-5'-triphosphate pyrophosphohydrolase, EC 3.6.1.-, 3.6.1.19
   dITP + H2O <-> H(+) + diphosphate(3-) + dIMP  (intracellular)
   Genes: Asuc_1872

67. GTP diphosphate-lyase (cyclizing; 3',5'-cyclic-GMP-forming), EC 4.6.1.1, 4.6.1.2
   diphosphate(3-) + 3',5'-cyclic GMP(1-) <-> GTP  (intracellular)
   Genes: Asuc_0361

68. 1-(5'-Phosphoribosyl)-5-amino-4-imidazolecarboxamide:pyrophosphate phosphoribosyltransferase, EC 2.4.2.7
   5-phosphoribosyl diphosphate + 5-amino-4-imidazolecarboxyamide <-> diphosphate(3-) + 5-amino-1-(5-phospho-D-ribosyl)imidazole-4-carboxamide(2-)  (intracellular)
   Genes: Asuc_0970

69. 1-(5'-Phosphoribosyl)-5-amino-4-(N-succinocarboxamide)-imidazole AMP-lyase, EC 4.3.2.2
   (2S)-2-[5-amino-1-(5-O-phosphonato-beta-D-ribosyl)imidazole-4-carboxamido]succinate <-> 5-amino-1-(5-phospho-D-ribosyl)imidazole-4-carboxamide(2-) + fumarate(2-)  (intracellular)
   Genes: Asuc_0027 or MetaCyc_GHDX_27_MONOMER

70. ATP:GDP phosphotransferase, EC 2.7.4.6, 2.7.4.8
   H(+) + GTP + ADP <-> ATP + GDP(2-)  (intracellular)
   Genes: Asuc_0834 or Asuc_1171

71. GTP phosphohydrolase, EC 3.6.1.15, 3.6.1.3, 3.6.1.5, 3.6.5.-, 3.6.5.1, 3.6.5.2, 3.6.5.3, 3.6.5.4, 3.6.5.5, 3.6.5.6, 3.6.5.n1
   H(+) + H2O + GTP <-> H(+) + GDP(2-) + phosphate  (intracellular)
   Genes: MetaCyc_GHDX_961_MONOMER

72. inosine:phosphate alpha-D-ribosyltransferase, EC 2.4.2.1, 2.4.2.15, 2.4.2.44
   hypoxanthine + alpha-D-ribose 1-phosphate(2-) <-> inosine + phosphate  (intracellular)
   Genes: Asuc_0624

73. ATP:D-ribose-5-phosphate diphosphotransferase, EC 2.7.6.1
   H(+) + AMP + 5-phosphoribosyl diphosphate <-> ATP + D-ribose 5-phosphate  (intracellular)
   Genes: Asuc_1752 or MetaCyc_GHDX_1826_MONOMER

74. D-Ribose 1,5-phosphomutase, EC 5.4.2.2, 5.4.2.7
   alpha-D-ribose 1-phosphate(2-) <-> D-ribose 5-phosphate  (intracellular)
   Genes: Asuc_0625 or MetaCyc_GHDX_653_MONOMER

75. ADP-ribose ribophosphohydrolase, EC 3.6.1.-, 3.6.1.13, 3.6.1.21, 3.6.1.53
   H2O + ADP-D-ribose <-> 2 H(+) + AMP + D-ribose 5-phosphate  (intracellular)
   Genes: Asuc_0841 or Asuc_0224 or MetaCyc_GHDX_236_MONOMER or MetaCyc_GHDX_875_MONOMER

76. 1-(5-Phosphoribosyl)-5-amino-4-carboxyimidazole:L-aspartate ligase (ADP-forming), EC 6.3.2.6
   H(+) + (2S)-2-[5-amino-1-(5-O-phosphonato-beta-D-ribosyl)imidazole-4-carboxamido]succinate + ADP + phosphate <-> ATP + L-aspartate(1-) + 5-amino-1-(5-phosphonato-D-ribosyl)imidazole-4-carboxylate  (intracellular)
   Genes: Asuc_0983 or MetaCyc_GHDX_1026_MONOMER

77. 5-carboxyamino-1-(5-phospho-D-ribosyl)imidazole carboxymutase, EC 5.4.99.18
   5-amino-1-(5-phosphonato-D-ribosyl)imidazole-4-carboxylate <-> 5-carboxylatoamino-1-(5-O-phosphonato-D-ribosyl)imidazole(3-)  (intracellular)
   Genes: Asuc_1572 or MetaCyc_GHDX_1642_MONOMER

78. ATP:ADP phosphatransferase, EC 2.4.2.12, 2.7.4.6, 3.6.4.10
   ATP + ADP <-> ATP + ADP  (intracellular)
   Genes: Asuc_0834 or Asuc_1171

79. ATP:AMP phosphotransferase, EC 2.7.4.3
   AMP + ATP <-> 2 ADP  (intracellular)
   Genes: Asuc_1819 or MetaCyc_GHDX_1896_MONOMER

80. ATP:IDP phosphotransferase, EC 2.7.4.6
   H(+) + ATP + IDP <-> ITP(3-) + ADP  (intracellular)
   Genes: Asuc_0834

81. guanosine 3'-diphosphate 5'-triphosphate 5'-phosphohydrolase, EC 3.6.1.11, 3.6.1.40
   2 H(+) + guanosine 3',5'-bis(diphosphate) + phosphate <-> H(+) + guanosine 3'-diphosphate 5'-triphosphate + H2O  (intracellular)
   Genes: Asuc_0365 or MetaCyc_GHDX_383_MONOMER

82. ATP:GTP 3'-diphosphotransferase, EC 2.7.6.5
   H(+) + AMP + guanosine 3'-diphosphate 5'-triphosphate <-> ATP + GTP  (intracellular)
   Genes: Asuc_0191 or MetaCyc_GHDX_203_MONOMER

83. P1,P4-bis(5'-adenosyl)-tetraphosphate nucleotidebisphosphohydrolase, EC 3.6.1.41
   2 H(+) + 2 ADP <-> P(1),P(4)-bis(5'-adenosyl) tetraphosphate(4-) + H2O  (intracellular)
   Genes: Asuc_0734 or MetaCyc_GHDX_766_MONOMER

84. 2',3'-Cyclic GMP 3'-nucleotidohydrolase, EC 3.1.4.16
   H2O + 2',3'-cyclic GMP <-> H(+) + 3'-GMP  (intracellular)
   Genes: Asuc_0125

85. 2',3'-Cyclic AMP 3'-nucleotidohydrolase, EC 3.1.4.16
   H2O + 2',3'-cyclic AMP <-> H(+) + 3'-AMP  (intracellular)
   Genes: Asuc_0125

86. ATP phosphohydrolase, EC 3.6.3.6
   H2O + ATP <-> H(+) + ADP + phosphate  (intracellular)
   Genes: Asuc_0054 or MetaCyc_GHDX_1367_MONOMER or MetaCyc_GHDX_1909_MONOMER or MetaCyc_GHDX_2095_MONOMER or MetaCyc_GHDX_1528_MONOMER

87. ATP:dIDP phosphotransferase, EC 2.7.4.6
   dIDP + ATP <-> dITP + ADP  (intracellular)
   Genes: Asuc_0834

88. ATP:adenosine 5'-phosphotransferase, EC 2.7.1.20, 2.7.1.74
   H(+) + AMP + ADP <-> adenosine + ATP  (intracellular)
   Genes: Asuc_0562 or Asuc_1925

89. Adenosine 5'-monophosphate phosphohydrolase, EC 3.1.3.1, 3.1.3.2, 3.1.3.31, 3.1.3.5, 3.1.3.6, 3.6.1.11, 3.6.1.5, 3.6.1.9
   adenosine + phosphate <-> AMP + H2O  (intracellular)
   Genes: Asuc_0562 or Asuc_1925

90. Adenosine:phosphate alpha-D-ribosyltransferase, EC 2.4.2.1, 2.4.2.28
   adenosine + phosphate <-> adenine + alpha-D-ribose 1-phosphate(2-)  (intracellular)
   Genes: Asuc_0624 or MetaCyc_GHDX_652_MONOMER

91. Adenosine ribohydrolase, EC 3.2.2.1, 3.2.2.7, 3.2.2.8
   H2O + adenosine <-> adenine + beta-D-ribose  (intracellular)
   Genes: Asuc_0624

92. guanosine:phosphate alpha-D-ribosyltransferase, EC 2.4.2.1, 2.4.2.15
   guanine + alpha-D-ribose 1-phosphate(2-) <-> guanosine + phosphate  (intracellular)
   Genes: Asuc_0624

93. nucleoside-triphosphate:AMP phosphotransferase, EC 2.7.4.10
   H(+) + ribonucleoside diphosphate + ADP <-> AMP + ribonucleoside triphosphate  (intracellular)
   Genes: MetaCyc_GHDX_1896_MONOMER

Genes: Asuc_1171, Asuc_0834, MetaCyc_GHDX_1236_MONOMER, Asuc_1752, MetaCyc_GHDX_1826_MONOMER, Asuc_0625, MetaCyc_GHDX_653_MONOMER, Asuc_1466, Asuc_1480, Asuc_1708, MetaCyc_GHDX_1780_MONOMER, Asuc_1148, MetaCyc_GHDX_1426_MONOMER, MetaCyc_GHDX_1213_MONOMER, Asuc_0686, Asuc_0730, Asuc_1147, MetaCyc_GHDX_762_MONOMER, Asuc_0729, MetaCyc_GHDX_761_MONOMER, MetaCyc_GHDX_1212_MONOMER, Asuc_0027, MetaCyc_GHDX_27_MONOMER, Asuc_0983, MetaCyc_GHDX_1026_MONOMER, Asuc_2061, Asuc_0361, MetaCyc_GHDX_1136_MONOMER, MetaCyc_GHDX_379_MONOMER, Asuc_0040, Asuc_0041, Asuc_0484, Asuc_1025, Asuc_1407, Asuc_0002, Asuc_0021, Asuc_0746, Asuc_0875, Asuc_0932, Asuc_0971, Asuc_1058, Asuc_1862, Asuc_1866, MetaCyc_GHDX_868_MONOMER, MetaCyc_GHDX_1535_MONOMER, MetaCyc_GHDX_1549_MONOMER, Asuc_1819, MetaCyc_GHDX_1896_MONOMER, Asuc_1830, MetaCyc_GHDX_1907_MONOMER, Asuc_0562, Asuc_1925, Asuc_0970, MetaCyc_GHDX_1013_MONOMER, Asuc_0624, MetaCyc_GHDX_652_MONOMER, Asuc_0893, MetaCyc_GHDX_933_MONOMER, Asuc_0896, MetaCyc_GHDX_936_MONOMER, MetaCyc_GHDX_664_MONOMER, MetaCyc_GHDX_1847_MONOMER, Asuc_0811, MetaCyc_GHDX_845_MONOMER, MetaCyc_GHDX_590_MONOMER, Asuc_0179, MetaCyc_GHDX_191_MONOMER, Asuc_1026, MetaCyc_GHDX_1071_MONOMER, Asuc_1024, MetaCyc_GHDX_1069_MONOMER, Asuc_0365, MetaCyc_GHDX_383_MONOMER, Asuc_0191, MetaCyc_GHDX_203_MONOMER, Asuc_0734, MetaCyc_GHDX_766_MONOMER, Asuc_1688, Asuc_1689, MetaCyc_GHDX_1759_MONOMER, MetaCyc_GHDX_1760_MONOMER, Asuc_0422, MetaCyc_GHDX_440_MONOMER, Asuc_0054, Asuc_1872, Asuc_0125, Asuc_1615, MetaCyc_GHDX_1367_MONOMER, MetaCyc_GHDX_1909_MONOMER, MetaCyc_GHDX_2095_MONOMER, MetaCyc_GHDX_1528_MONOMER, Asuc_0841, Asuc_0224, MetaCyc_GHDX_236_MONOMER, MetaCyc_GHDX_875_MONOMER, Asuc_1573, MetaCyc_GHDX_1643_MONOMER, Asuc_1572, MetaCyc_GHDX_1642_MONOMER, Asuc_0226, MetaCyc_GHDX_717_MONOMER, MetaCyc_GHDX_876_MONOMER, MetaCyc_GHDX_961_MONOMER